Transport in an organism or community that the file does not name
Subsystem of Bacillus_SEED_model (Waschina/gapseqEval), a genome-scale metabolic model of an organism or community that the file does not name. It holds 101 reactions and 118 genes.
The model file names no subsystems; reactions are grouped by the subsystem or pathway that their identifiers have in BiGG, VMH, KEGG or MetaCyc, so a group may be only a fragment of its pathway.

- H+ [extracellular_0] + Fumarate [extracellular_0] <-> H+ [cytosol_0] + Fumarate [cytosol_0]. Transport of dicarboxylates extracellular (EC 2.A.56.-.-), encoded by 6666666.524380.peg.466.
- 2 H+ [cytosol_0] + H2 [cytosol_0] + Ubiquinone-8 [cytosol_0] -> 2 H+ [extracellular_0] + Ubiquinol-8 [cytosol_0]. hydrogenase (ubiquinone-8: 2 protons) (EC 1.18.99.1), encoded by unknown genes and (6666666.524380.peg.3295 or 6666666.524380.peg.4155) and unknown genes.
- Succinate [extracellular_0] + H+ [extracellular_0] <-> Succinate [cytosol_0] + H+ [cytosol_0]. Transport of succinate extracellular (EC 2.A.56.-.-), encoded by 6666666.524380.peg.466.
- H2O [cytosol_0] + ATP [cytosol_0] + L-methionine R-oxide [extracellular_0] -> ADP [cytosol_0] + Phosphate [cytosol_0] + H+ [cytosol_0] + L-methionine R-oxide [cytosol_0]. L-methionine R-oxide transport via ABC system, encoded by 6666666.524380.peg.3509 and (6666666.524380.peg.3508 or 6666666.524380.peg.973) and unknown gene.
- H2O [cytosol_0] + ATP [cytosol_0] + Pb [cytosol_0] -> ADP [cytosol_0] + Phosphate [cytosol_0] + H+ [cytosol_0] + Pb [extracellular_0]. Lead (Pb+2) ABC transporter, encoded by 6666666.524380.peg.3597 or 6666666.524380.peg.1493.
- H+ [extracellular_0] + ARSENOBETAINE [extracellular_0] <-> H+ [cytosol_0] + ARSENOBETAINE [cytosol_0]. arsenobetaine transport in via proton symport, encoded by 6666666.524380.peg.3230.
- PPi [cytosol_0] + H+ [cytosol_0] -> PPi [extracellular_0] + H+ [extracellular_0]. phosphate ABC transporter permease protein, encoded by 6666666.524380.peg.1378.
- Phosphoenolpyruvate [cytosol_0] + Salicin [extracellular_0] <-> Pyruvate [cytosol_0] + Salicin-6P [cytosol_0]. salicin transport via PEP:Pyr PTS, encoded by 6666666.524380.peg.4210 and 6666666.524380.peg.1501 and 6666666.524380.peg.4210 and 6666666.524380.peg.4210 and unknown gene.
- Phosphoenolpyruvate [cytosol_0] + GLUM [extracellular_0] <-> Pyruvate [cytosol_0] + D-Glucosamine phosphate [cytosol_0]. D-glucosamine transport via PEP:Pyr PTS, encoded by 6666666.524380.peg.1501 and unknown gene.
- Phosphoenolpyruvate [cytosol_0] + D-Fructose [extracellular_0] <-> Pyruvate [cytosol_0] + D-fructose-1-phosphate [cytosol_0]. D-fructose transport via PEP:Pyr PTS, encoded by ((6666666.524380.peg.2907 or 6666666.524380.peg.1554) and unknown gene and (6666666.524380.peg.1554 or 6666666.524380.peg.2906) and 6666666.524380.peg.1501 and (6666666.524380.peg.1554 or 6666666.524380.peg.2908)) or 6666666.524380.peg.2905.
- Phosphoenolpyruvate [cytosol_0] + D-Mannitol [extracellular_0] <-> Pyruvate [cytosol_0] + D-mannitol-1-phosphate [cytosol_0]. mannitol transport via PEP:Pyr PTS, encoded by 6666666.524380.peg.1501 and (6666666.524380.peg.418 or 6666666.524380.peg.417) and (6666666.524380.peg.417 or 6666666.524380.peg.418) and (6666666.524380.peg.418 or 6666666.524380.peg.417) and unknown gene.
- Phosphoenolpyruvate [cytosol_0] + Maltose [extracellular_0] <-> Pyruvate [cytosol_0] + maltose-6-phosphate [cytosol_0]. maltose transport via PEP:Pyr PTS, encoded by unknown gene and 6666666.524380.peg.1501 and unknown genes.
- Phosphoenolpyruvate [cytosol_0] + Sucrose [extracellular_0] <-> Pyruvate [cytosol_0] + 6-Phosphosucrose [cytosol_0]. sucrose transport via PEP:Pyr PTS, encoded by 6666666.524380.peg.1501 and 6666666.524380.peg.4079 and 6666666.524380.peg.4079 and unknown gene.
- Phosphoenolpyruvate [cytosol_0] + Dulcose [extracellular_0] <-> Pyruvate [cytosol_0] + Galactitol 1-phosphate [cytosol_0]. Galactitol transport via PEP:Pyr PTS, encoded by unknown genes and 6666666.524380.peg.1501.
- Phosphoenolpyruvate [cytosol_0] + N-Acetyl-D-glucosamine [extracellular_0] <-> Pyruvate [cytosol_0] + N-Acetyl-D-glucosamine 6-phosphate [cytosol_0]. N-Acetyl-D-glucosamine transport via PEP:Pyr PTS, encoded by 6666666.524380.peg.1501 and 6666666.524380.peg.827 and 6666666.524380.peg.827 and unknown gene.
- Phosphoenolpyruvate [cytosol_0] + Ursin [extracellular_0] <-> Pyruvate [cytosol_0] + Arbutin-6P [cytosol_0]. arbutin transport via PEP:Pyr PTS, encoded by unknown gene and 6666666.524380.peg.1501 and 6666666.524380.peg.4210 and 6666666.524380.peg.4210 and 6666666.524380.peg.4210.
- Phosphoenolpyruvate [cytosol_0] + Sorbitol [extracellular_0] <-> Pyruvate [cytosol_0] + Sorbitol 6-phosphate [cytosol_0]. D-sorbitol transport via PEP:Pyr PTS, encoded by unknown genes and 6666666.524380.peg.1501.
- Phosphoenolpyruvate [cytosol_0] + D-Mannose [extracellular_0] <-> Pyruvate [cytosol_0] + D-mannose-6-phosphate [cytosol_0]. D-mannose transport via PEP:Pyr PTS, encoded by 6666666.524380.peg.1283 and 6666666.524380.peg.1283 and unknown gene and 6666666.524380.peg.1283 and 6666666.524380.peg.1501.
- D-Glucose [extracellular_0] + Phosphoenolpyruvate [cytosol_0] <-> Pyruvate [cytosol_0] + D-glucose-6-phosphate [cytosol_0]. D glucose transport via PEP Pyr PTS, encoded by ((6666666.524380.peg.1499 or 6666666.524380.peg.2399) and 6666666.524380.peg.1499 and 6666666.524380.peg.1499) or (6666666.524380.peg.1499 and unknown gene and 6666666.524380.peg.1501 and (6666666.524380.peg.1499 or 6666666.524380.peg.2399) and 6666666.524380.peg.1499).
- Phosphoenolpyruvate [cytosol_0] + TRHL [extracellular_0] <-> Pyruvate [cytosol_0] + Trehalose 6-phosphate [cytosol_0]. trehalose transport via PEP:Pyr PTS, encoded by unknown gene and 6666666.524380.peg.835 and 6666666.524380.peg.1501 and 6666666.524380.peg.835.
- Phosphoenolpyruvate [cytosol_0] + CELB [extracellular_0] <-> Pyruvate [cytosol_0] + cellobiose 6-phoshate [cytosol_0]. cellobiose transport via PEP:Pyr PTS, encoded by (6666666.524380.peg.4136 and (6666666.524380.peg.4115 or 6666666.524380.peg.4137)) or 6666666.524380.peg.4138.
- L-Proline [extracellular_0] + Na+ [extracellular_0] <-> L-Proline [cytosol_0] + Na+ [cytosol_0]. Na plus Proline L symporter, encoded by 6666666.524380.peg.332.
- H2O [cytosol_0] + ATP [cytosol_0] + Cd2+ [cytosol_0] -> ADP [cytosol_0] + Phosphate [cytosol_0] + H+ [cytosol_0] + Cd2+ [extracellular_0]. Cadmium translocating P type ATPase (EC 3.6.3.3, 3.6.3.46, 3.A.3.-.-), encoded by 6666666.524380.peg.1493 or 6666666.524380.peg.3597.
- H2O [cytosol_0] + ATP [cytosol_0] + LACT [extracellular_0] -> ADP [cytosol_0] + Phosphate [cytosol_0] + H+ [cytosol_0] + LACT [cytosol_0]. ATP phosphohydrolase disaccharide importing (EC 3.6.3.18), encoded by 6666666.524380.peg.750 and 6666666.524380.peg.748 and unknown gene.
- D-Gulitol [extracellular_0] <-> D-Gulitol [cytosol_0]. L-sorbitol transport via passive diffusion, encoded by 6666666.524380.peg.659.
- H2O [cytosol_0] -> H2O [extracellular_0]. H2Ot5, encoded by unknown gene.
- H+ [extracellular_0] + Glycerol-3-phosphate [extracellular_0] <-> H+ [cytosol_0] + Glycerol-3-phosphate [cytosol_0]. glycerol-3-phosphate transport in via proton symport, encoded by 6666666.524380.peg.217.
- H+ [extracellular_0] + L-Arabinose [extracellular_0] <-> H+ [cytosol_0] + L-Arabinose [cytosol_0]. L-arabinose transport via proton symport, encoded by 6666666.524380.peg.3643.
- H+ [extracellular_0] + chromate [cytosol_0] <-> H+ [cytosol_0] + chromate [extracellular_0]. chromate transport out via proton antiport (EC 2.A.51.-.-), encoded by 6666666.524380.peg.3871 or 6666666.524380.peg.3870.
- (R)-3-Hydroxybutanoate [extracellular_0] <-> (R)-3-Hydroxybutanoate [cytosol_0]. transport of (r)-3-hydroxybutanoate [extraorganism-cytosol](passive), encoded by 6666666.524380.peg.4180.
- H+ [extracellular_0] + GLCN [extracellular_0] <-> H+ [cytosol_0] + GLCN [cytosol_0]. D gluconate transport via proton symport reversible, encoded by 6666666.524380.peg.4293 or 6666666.524380.peg.2109.
- NH3 [extracellular_0] <-> NH3 [cytosol_0]. Ammonia transport via diffusion, encoded by 6666666.524380.peg.3912.
- H+ [extracellular_0] + Sorbitol [extracellular_0] <-> H+ [cytosol_0] + Sorbitol [cytosol_0]. D-sorbitol transport in via proton symport, encoded by 6666666.524380.peg.659.
- L-Arginine [extracellular_0] + Ornithine [cytosol_0] <-> L-Arginine [cytosol_0] + Ornithine [extracellular_0]. arginine/ornithine antiporter, encoded by 6666666.524380.peg.3580 or 6666666.524380.peg.4359 or 6666666.524380.peg.4361.
- L-Arginine [extracellular_0] + H+ [extracellular_0] <-> L-Arginine [cytosol_0] + H+ [cytosol_0]. ARGt2, encoded by 6666666.524380.peg.4322.
- H+ [extracellular_0] + GABA [extracellular_0] <-> H+ [cytosol_0] + GABA [cytosol_0]. Proline specific permease, encoded by 6666666.524380.peg.676.
- H2O [cytosol_0] + ATP [cytosol_0] + L-Methionine [extracellular_0] -> ADP [cytosol_0] + Phosphate [cytosol_0] + L-Methionine [cytosol_0] + H+ [cytosol_0]. nonpolar amino acid transporting ATPase (EC 3.6.3.22), encoded by 6666666.524380.peg.3509 and unknown gene and (6666666.524380.peg.3508 or 6666666.524380.peg.973).
- 0.5 O2 [cytosol_0] + 2.5 H+ [cytosol_0] + Ubiquinol-8 [cytosol_0] -> H2O [cytosol_0] + 2.5 H+ [extracellular_0] + Ubiquinone-8 [cytosol_0]. cytochrome oxidase bo3 (ubiquinol-8: 2.5 protons), encoded by ((6666666.524380.peg.3296 or 6666666.524380.peg.4154) and (6666666.524380.peg.3295 or 6666666.524380.peg.4155)) or unknown genes and 6666666.524380.peg.3058 and unknown genes.
- H2O [cytosol_0] + ATP [cytosol_0] + Choline sulfate [extracellular_0] -> ADP [cytosol_0] + Phosphate [cytosol_0] + H+ [cytosol_0] + Choline sulfate [cytosol_0]. Choline ABC transport, encoded by 6666666.524380.peg.3630 or 6666666.524380.peg.3620.
- H2O [cytosol_0] + ATP [cytosol_0] + Choline [extracellular_0] -> ADP [cytosol_0] + Phosphate [cytosol_0] + H+ [cytosol_0] + Choline [cytosol_0]. choline transport via ABC system, encoded by 6666666.524380.peg.3620 or 6666666.524380.peg.3630.
- fe3 [extracellular_0] -> fe3 [cytosol_0]. FE3t4, encoded by 6666666.524380.peg.4102 and 6666666.524380.peg.4103.
- H+ [extracellular_0] + 2-keto-3-deoxygluconate [extracellular_0] <-> H+ [cytosol_0] + 2-keto-3-deoxygluconate [cytosol_0]. 2-dehydro-3-deoxy-D-gluconate transport via proton symport, reversible, encoded by 6666666.524380.peg.2385.
- H+ [extracellular_0] + Xylose [extracellular_0] <-> H+ [cytosol_0] + Xylose [cytosol_0]. D-xylose transport in via proton symport, encoded by 6666666.524380.peg.3643 or 6666666.524380.peg.1886.
- H2O [cytosol_0] + ATP [cytosol_0] + Ferrichrome [extracellular_0] -> ADP [cytosol_0] + Phosphate [cytosol_0] + H+ [cytosol_0] + Ferrichrome [cytosol_0]. ferrichrome transport via ABC system, encoded by (6666666.524380.peg.3576 and unknown genes or (6666666.524380.peg.807 and 6666666.524380.peg.808) or (6666666.524380.peg.809 or 6666666.524380.peg.1098).
- H2O [cytosol_0] + ATP [cytosol_0] + D-Methionine [extracellular_0] -> ADP [cytosol_0] + Phosphate [cytosol_0] + H+ [cytosol_0] + D-Methionine [cytosol_0]. D methionine transport via ABC system (EC 7.4.2.j), encoded by unknown gene and (6666666.524380.peg.3508 or 6666666.524380.peg.973) and 6666666.524380.peg.3509.
- L-Aspartate [extracellular_0] + H+ [extracellular_0] <-> L-Aspartate [cytosol_0] + H+ [cytosol_0]. Aspartate-H+ symport, encoded by 6666666.524380.peg.1085.
- H2O [cytosol_0] + ATP [cytosol_0] + Butyro-betaine [extracellular_0] -> ADP [cytosol_0] + Phosphate [cytosol_0] + H+ [cytosol_0] + Butyro-betaine [cytosol_0]. Butyro-betaine ABC transport, encoded by 6666666.524380.peg.309 and 6666666.524380.peg.307 and 6666666.524380.peg.308.
- H+ [extracellular_0] + Glucuronate [extracellular_0] <-> H+ [cytosol_0] + Glucuronate [cytosol_0]. D glucuronate transport via proton symport reversible (EC 2.A.1.14.-), encoded by 6666666.524380.peg.1324.
- H+ [extracellular_0] + XAN [extracellular_0] <-> H+ [cytosol_0] + XAN [cytosol_0]. Xanthine ion-coupled transport (EC 2.A.40.-.-), encoded by 6666666.524380.peg.2382 or 6666666.524380.peg.4068.
- H+ [extracellular_0] + Allantoin [extracellular_0] <-> H+ [cytosol_0] + Allantoin [cytosol_0]. allantoin transport in via proton symport, encoded by 6666666.524380.peg.3907.
- H+ [extracellular_0] + Riboflavin [extracellular_0] <-> H+ [cytosol_0] + Riboflavin [cytosol_0]. riboflavin transport in via proton symport, encoded by 6666666.524380.peg.2484.
- H+ [extracellular_0] + D-Galacturonate [extracellular_0] <-> H+ [cytosol_0] + D-Galacturonate [cytosol_0]. D galacturonate transport via proton symport reversible (EC 2.A.1.14.-), encoded by 6666666.524380.peg.1324.
- H2O [cytosol_0] + ATP [cytosol_0] + Heme [extracellular_0] -> ADP [cytosol_0] + Phosphate [cytosol_0] + Heme [cytosol_0] + H+ [cytosol_0]. Heme transport via ABC system, encoded by 6666666.524380.peg.807 and (6666666.524380.peg.809 or 6666666.524380.peg.1098) and 6666666.524380.peg.808.
- H+ [extracellular_0] + Galactose [extracellular_0] <-> H+ [cytosol_0] + Galactose [cytosol_0]. D-galactose transport in via proton symport, encoded by 6666666.524380.peg.3643.
- H+ [extracellular_0] + Cytosine [extracellular_0] <-> H+ [cytosol_0] + Cytosine [cytosol_0]. cytosine transport in via proton symport, encoded by 6666666.524380.peg.4150 and unknown gene.
- L-Glutamine [extracellular_0] + Na+ [extracellular_0] <-> L-Glutamine [cytosol_0] + Na+ [cytosol_0]. Na+ Glutamine symporter, encoded by 6666666.524380.peg.246.
- Glycine [extracellular_0] + Na+ [extracellular_0] <-> Glycine [cytosol_0] + Na+ [cytosol_0]. glycine reversible transport via sodium symport, encoded by 6666666.524380.peg.830.
- L-Malate [extracellular_0] + Na+ [extracellular_0] <-> L-Malate [cytosol_0] + Na+ [cytosol_0]. Na+/malate symporter, encoded by 6666666.524380.peg.813.
- H+ [extracellular_0] + L-Malate [extracellular_0] <-> H+ [cytosol_0] + L-Malate [cytosol_0]. Maltose permease MAL31 (EC 2.A.56.-.-), encoded by 6666666.524380.peg.813.
- H2O [cytosol_0] + ATP [cytosol_0] + Maltose [extracellular_0] -> ADP [cytosol_0] + Phosphate [cytosol_0] + H+ [cytosol_0] + Maltose [cytosol_0]. Maltose-ABC transport (EC 3.6.3.18, 3.6.3.19, 3.A.1.1.-), encoded by unknown gene and 6666666.524380.peg.748 and 6666666.524380.peg.750.
- H+ [extracellular_0] + L-Lactate [extracellular_0] <-> H+ [cytosol_0] + L-Lactate [cytosol_0]. L-lactate reversible transport via proton symport, encoded by 6666666.524380.peg.316 or 6666666.524380.peg.3667.
- H2O [cytosol_0] + ATP [cytosol_0] + BET [extracellular_0] -> ADP [cytosol_0] + Phosphate [cytosol_0] + H+ [cytosol_0] + BET [cytosol_0]. Glycine betaine transport via ABC system (EC 3.A.1.12.-), encoded by (6666666.524380.peg.308 and 6666666.524380.peg.307 and 6666666.524380.peg.309) or 6666666.524380.peg.307.
- H+ [extracellular_0] + BET [extracellular_0] <-> H+ [cytosol_0] + BET [cytosol_0]. Glycine betaine transport via proton symport reversible (EC 2.A.1.6.-), encoded by 6666666.524380.peg.3230.
- Phosphate [cytosol_0] + H+ [cytosol_0] -> Phosphate [extracellular_0] + H+ [extracellular_0]. Inorganic phosphate transporter (EC 2.A.20.-.-), encoded by 6666666.524380.peg.1378.
- L-Tryptophan [extracellular_0] + H+ [extracellular_0] <-> L-Tryptophan [cytosol_0] + H+ [cytosol_0]. L-tryptophan transport in via proton symport (EC 2.A.3.1.-), encoded by 6666666.524380.peg.1064.
- H2O [cytosol_0] + ATP [cytosol_0] + fe3 [extracellular_0] -> ADP [cytosol_0] + Phosphate [cytosol_0] + H+ [cytosol_0] + fe3 [cytosol_0]. ATP phosphohydrolase ferric ion transporting (EC 3.6.3.30, 7.2.2.e), encoded by unknown gene.
- H+ [cytosol_0] + Na+ [extracellular_0] <-> H+ [extracellular_0] + Na+ [cytosol_0]. Proton sodium antiport, encoded by (6666666.524380.peg.3589 or 6666666.524380.peg.1240) or (6666666.524380.peg.1029 and (6666666.524380.peg.1240 or 6666666.524380.peg.3589)).
- 2 H+ [cytosol_0] + Nitrate [cytosol_0] + Menaquinol 8 [cytosol_0] <-> H2O [cytosol_0] + 2 H+ [extracellular_0] + Nitrite [cytosol_0] + Menaquinone 8 [cytosol_0]. Nitrate reductase (Menaquinol-8), encoded by 6666666.524380.peg.340 or (6666666.524380.peg.3996 and 6666666.524380.peg.3997 and 6666666.524380.peg.3999 and 6666666.524380.peg.3998).
- Mn2+ [extracellular_0] + H+ [extracellular_0] -> Mn2+ [cytosol_0] + H+ [cytosol_0]. manganese transport in via proton symport (EC 2.A.55.-.-), encoded by 6666666.524380.peg.458.
- Co2+ [cytosol_0] <-> Co2+ [extracellular_0]. cobalt transport in/out via permease (no H+), encoded by 6666666.524380.peg.856 or 6666666.524380.peg.2663.
- 2 H+ [cytosol_0] + Nitrate [cytosol_0] + Ubiquinol-8 [cytosol_0] -> H2O [cytosol_0] + 2 H+ [extracellular_0] + Nitrite [cytosol_0] + Ubiquinone-8 [cytosol_0]. Nitrate reductase (Ubiquinol-8) (EC 1.7.99.4), encoded by 6666666.524380.peg.3996 and 6666666.524380.peg.3997 and 6666666.524380.peg.3999 and 6666666.524380.peg.3998.
- H2O [cytosol_0] + ATP [cytosol_0] + ARSENOBETAINE [extracellular_0] -> ADP [cytosol_0] + Phosphate [cytosol_0] + H+ [cytosol_0] + ARSENOBETAINE [cytosol_0]. arsenobetaine transport in via ABC system, encoded by 6666666.524380.peg.308 and 6666666.524380.peg.309 and 6666666.524380.peg.307.
- H2O [cytosol_0] + ATP [cytosol_0] + L-Methionine S-oxide [extracellular_0] -> ADP [cytosol_0] + Phosphate [cytosol_0] + H+ [cytosol_0] + L-Methionine S-oxide [cytosol_0]. L-methionine S-oxide transport via ABC system, encoded by 6666666.524380.peg.3509 and (6666666.524380.peg.3508 or 6666666.524380.peg.973) and unknown gene.
- 2-Oxoglutarate [extracellular_0] + H+ [extracellular_0] <-> 2-Oxoglutarate [cytosol_0] + H+ [cytosol_0]. Transport of a ketoglutarate extracellular (EC 2.A.1.6.-), encoded by 6666666.524380.peg.813 or (6666666.524380.peg.2984 or 6666666.524380.peg.1998).
- H2O [cytosol_0] + ATP [cytosol_0] + Hg2+ [cytosol_0] -> ADP [cytosol_0] + Phosphate [cytosol_0] + H+ [cytosol_0] + Hg2+ [extracellular_0]. Mercury (Hg+2) ABC transporter, encoded by 6666666.524380.peg.1493 or 6666666.524380.peg.3597.
- H+ [extracellular_0] + Aminoethanol [extracellular_0] <-> H+ [cytosol_0] + Aminoethanol [cytosol_0]. ethanolamine transport in/out via proton symport (EC 2.A.3.5.-), encoded by 6666666.524380.peg.4229.
- Phosphate [extracellular_0] + 3 Na+ [extracellular_0] <-> Phosphate [cytosol_0] + 3 Na+ [cytosol_0]. phosphate transport inout via three Na plus symporter (EC 2.A.58.-.-), encoded by 6666666.524380.peg.2734.
- 0.5 O2 [cytosol_0] + 2 H+ [cytosol_0] + Menaquinol 8 [cytosol_0] -> H2O [cytosol_0] + 2 H+ [extracellular_0] + Menaquinone 8 [cytosol_0]. cytochrome oxidase bd (menaquinol-8: 2 protons), encoded by (6666666.524380.peg.4155 or 6666666.524380.peg.3295) or (6666666.524380.peg.4154 or 6666666.524380.peg.3296) or 6666666.524380.peg.3058.
- L-Glutamate [extracellular_0] + H+ [extracellular_0] <-> L-Glutamate [cytosol_0] + H+ [cytosol_0]. GLUt2, encoded by 6666666.524380.peg.1085.
- H2O [cytosol_0] + ATP [cytosol_0] + crotonobetaine [extracellular_0] -> ADP [cytosol_0] + Phosphate [cytosol_0] + H+ [cytosol_0] + crotonobetaine [cytosol_0]. Crotono-betaine ABC transport, encoded by 6666666.524380.peg.309 and 6666666.524380.peg.307 and 6666666.524380.peg.308.
- Sulfate [extracellular_0] + H+ [extracellular_0] <-> Sulfate [cytosol_0] + H+ [cytosol_0]. sulfate transport in via proton symport (EC 2.A.53.-.-), encoded by 6666666.524380.peg.1680 or (6666666.524380.peg.3714 or 6666666.524380.peg.162).
- H2O [cytosol_0] + ATP [cytosol_0] + BIOT [extracellular_0] -> ADP [cytosol_0] + Phosphate [cytosol_0] + H+ [cytosol_0] + BIOT [cytosol_0]. Biotin ABC transporter, encoded by 6666666.524380.peg.3433 or 6666666.524380.peg.1102.
- H2O [cytosol_0] + ATP [cytosol_0] + Mn2+ [extracellular_0] -> ADP [cytosol_0] + Phosphate [cytosol_0] + Mn2+ [cytosol_0] + H+ [cytosol_0]. ABC type manganese permease complex (EC 3.6.3.35, 3.A.1.15.-, 7.2.2.c), encoded by 6666666.524380.peg.3299 and 6666666.524380.peg.3300 and 6666666.524380.peg.3298 and 6666666.524380.peg.3301.
- O2 [extracellular_0] <-> O2 [cytosol_0]. O2 transport via diffusion, encoded by unknown gene.
- H+ [extracellular_0] + Uracil [extracellular_0] <-> H+ [cytosol_0] + Uracil [cytosol_0]. Uracil permease (EC 2.A.40.-.-), encoded by 6666666.524380.peg.1669.
- H2O [cytosol_0] + ATP [cytosol_0] + L-Glutamine [extracellular_0] -> ADP [cytosol_0] + Phosphate [cytosol_0] + L-Glutamine [cytosol_0] + H+ [cytosol_0]. ATP phosphohydrolase polar amino acid importing (EC 3.6.3.21, 7.4.2.1), encoded by 6666666.524380.peg.2947.
- K+ [extracellular_0] <-> K+ [cytosol_0]. Potassium uptake (EC 1.A.1.-.-), encoded by 6666666.524380.peg.851 or 6666666.524380.peg.1534.
- H2O [cytosol_0] + ATP [cytosol_0] + Thiamin [extracellular_0] -> ADP [cytosol_0] + Phosphate [cytosol_0] + H+ [cytosol_0] + Thiamin [cytosol_0]. thiamine transport via ABC system (EC 7.6.2.p), encoded by 6666666.524380.peg.1420 and unknown gene and 6666666.524380.peg.1421.
- H+ [extracellular_0] + L-Inositol [extracellular_0] <-> H+ [cytosol_0] + L-Inositol [cytosol_0]. Myo inositol transporter 1, encoded by (6666666.524380.peg.667 or 6666666.524380.peg.1893 or 6666666.524380.peg.4266 or 6666666.524380.peg.883) or 6666666.524380.peg.4255.
- CO2 [extracellular_0] <-> CO2 [cytosol_0]. CO2 transporter via diffusion, encoded by unknown gene.
- Ca2+ [extracellular_0] + H+ [cytosol_0] -> Ca2+ [cytosol_0] + H+ [extracellular_0]. calcium transport in/out via proton antiporter (EC 2.A.19.-.-), encoded by unknown gene.
- Cl- [extracellular_0] -> Cl- [cytosol_0]. chlorideion transport out via diffusion, encoded by unknown gene.
- K+ [cytosol_0] + H+ [cytosol_0] + Zn2+ [extracellular_0] -> K+ [extracellular_0] + Zn2+ [cytosol_0] + H+ [extracellular_0]. ZN2t4, encoded by unknown gene.
- H2O [cytosol_0] + ATP [cytosol_0] + Cu2+ [extracellular_0] -> ADP [cytosol_0] + Phosphate [cytosol_0] + Cu2+ [cytosol_0] + H+ [cytosol_0]. Copper transport via ABC system, encoded by 6666666.524380.peg.1493 or 6666666.524380.peg.3597.
- H2O [cytosol_0] + ATP [cytosol_0] + Cu2+ [cytosol_0] -> ADP [cytosol_0] + Phosphate [cytosol_0] + Cu2+ [extracellular_0] + H+ [cytosol_0]. Copper transporting ATPase (EC 3.6.3.-, 3.6.3.4, 3.A.3.-.-), encoded by 6666666.524380.peg.1493 or 6666666.524380.peg.3597.
- H2O [cytosol_0] + ATP [cytosol_0] + Mg [extracellular_0] -> ADP [cytosol_0] + Phosphate [cytosol_0] + H+ [cytosol_0] + Mg [cytosol_0]. Mg2 plus importing ATPase (EC 3.6.3.2, 7.2.2.m), encoded by unknown gene.
- Mg [cytosol_0] <-> Mg [extracellular_0]. magnesium transport in/out via permease (no H+) (EC 1.A.35.-.-), encoded by 6666666.524380.peg.856 or 6666666.524380.peg.2663.
- D-Glucose [extracellular_0] + H+ [cytosol_0] + D-Mannose [cytosol_0] <-> D-Glucose [cytosol_0] + H+ [extracellular_0] + D-Mannose [extracellular_0]. glucose/mannose:H+ permease, encoded by 6666666.524380.peg.1118.
- H+ [extracellular_0] + D-Mannose [extracellular_0] <-> H+ [cytosol_0] + D-Mannose [cytosol_0]. D-mannose transport in via proton symport, encoded by 6666666.524380.peg.1118.
- 0.5 O2 [cytosol_0] + 6 H+ [cytosol_0] + 2 Cytochrome c2+ [cytosol_0] <-> H2O [cytosol_0] + 4 H+ [extracellular_0] + 2 Cytochrome c3+ [cytosol_0]. cytochrome-c oxidase (H+/e- = 2) (EC 1.9.3.1), encoded by 6666666.524380.peg.1609 and 6666666.524380.peg.1608 and 6666666.524380.peg.1610 and unknown gene.
- H+ [cytosol_0] + 2 Cytochrome c3+ [cytosol_0] + mql7 [cytosol_0] <-> 3 H+ [extracellular_0] + 2 Cytochrome c2+ [cytosol_0] + Menaquinone 7 [cytosol_0]. cytochrome-c reductase (menaquinol 7: 3 protons) (EC 1.10.2.2), encoded by 6666666.524380.peg.2430 and 6666666.524380.peg.2432 and 6666666.524380.peg.2431.